Gut microbiome atlas model msp_1019: Pantothenate and CoA biosynthesis
Organism: Oxalobacter formigenes 1 (metagenomic species pangenome msp_1019)
12 reactions.
The model file names no subsystems; reactions are grouped by the subsystem or pathway that their identifiers have in BiGG, VMH, KEGG or MetaCyc, so a group may be only a fragment of its pathway.

- 2 Pyruvate + H+ => CO2 + ALCTT in the cytosol. 2-Acetolactate pyruvate-lyase (carboxylating) (EC 2.2.1.6, 4.1.3.18), no gene assigned.
- NADPH + H+ + ALCTT => NADP + 2,3-Dihydroxy-isovalerate in the cytosol. 2,3-Dihydroxy-3-methylbutanoate:NADP+ oxidoreductase (isomerizing) (EC 1.1.1.86), no gene assigned.
- 2,3-Dihydroxy-isovalerate => H2O + 3-Methyl-2-oxobutanoate in the cytosol. 2,3-Dihydroxy-3-methylbutanoate hydro-lyase (EC 4.2.1.9), no gene assigned.
- H2O + 3-Methyl-2-oxobutanoate + 5-10-Methylenetetrahydrofolate <=> Tetrahydrofolate + 2-Dehydropantoate in the cytosol. 5,10-Methylenetetrahydrofolate:3-methyl-2-oxobutanoate (EC 2.1.2.11), no gene assigned.
- NADPH + H+ + 2-Dehydropantoate => NADP + Pantoate in the cytosol. (R)-Pantoate:NADP+ 2-oxidoreductase (EC 1.1.1.169), no gene assigned.
- ATP + Pantetheine => ADP + Phosphopantetheine in the cytosol. ATP:pantothenate 4'-phosphotransferase (EC 2.7.1.33, 2.7.1.34), no gene assigned.
- ATP + Phosphopantetheine <=> PPi + Dephospho-CoA in the cytosol. ATP:pantetheine-4'-phosphate adenylyltransferase (EC 2.7.7.3), no gene assigned.
- ATP + Dephospho-CoA => ADP + CoA in the cytosol. ATP:dephospho-CoA 3'-phosphotransferase (EC 2.7.1.24), no gene assigned.
- ATP + N-Pantothenoylcysteine <=> ADP + (R)-4'-Phosphopantothenoyl-L-cysteine in the cytosol. ATP:pantothenate 4'-phosphotransferase (EC 2.7.1.33), no gene assigned.
- H+ + (R)-4'-Phosphopantothenoyl-L-cysteine => CO2 + Phosphopantetheine in the cytosol. N-[(R)-4'-Phosphopantothenoyl]-L-cysteine carboxy-lyase (EC 4.1.1.36), no gene assigned.
- CoA + apo-ACP => Adenosine 3-5-bisphosphate + ACP in the cytosol. CoA:apo-[acyl-carrier-protein] pantetheinephosphotransferase (EC 2.7.8.7), no gene assigned.
- ATP + PAN => ADP + 4-phosphopantothenate in the cytosol. ATP:pantothenate 4'-phosphotransferase (EC 2.7.1.33), no gene assigned.